Taurine and hypotaurine metabolism in Gardnerella vaginalis
Subsystem of 2702.181 (emmamglass/bacterialvaginosis_interactions), a genome-scale metabolic model of Gardnerella vaginalis. It holds 3 reactions and 2 genes.
The model file names no subsystems; reactions are grouped by the subsystem or pathway that their identifiers have in BiGG, VMH, KEGG or MetaCyc, so a group may be only a fragment of its pathway.
Identifiers like gva:HMPREF0424_0624 are KEGG genes, often of other species, which seem to stand in for this genome's matching genes.

- Phosphate + Acetyl-CoA ⇌ Acetylphosphate + CoA in the cytosol. Acetyl-Coa:Phosphate Acetyltransferase (EC 2.3.1.8), encoded by gva:HMPREF0424_0624.
- ATP + Acetate ⇌ ADP + Acetylphosphate in the cytosol. Acetate Kinase (Ec:2.7.2.1) (EC 2.7.2.15), encoded by gva:HMPREF0424_0623.
- Cysteamine + O2 ⇌ H+ + Hypotaurine in the cytosol. Cysteamine:oxygen oxidoreductase (EC 1.13.11.19), no gene assigned.

Genes: gva:HMPREF0424_0624, gva:HMPREF0424_0623